Cardiolipin Biosynthesis CL(8:0/15:0/i-18:0/18:2(9Z,11Z)) (SMP0311052, PW316709)

Organism: Mus musculus
Category: Metabolite Pathway / Metabolic
Propagated by homology from PW233657

Reactions among these elements
1. Dihydroxyacetone phosphate + NADH => Glycerol 3-phosphate + NAD; catalysed by Glycerol-3-phosphate dehydrogenase [NAD(+)], cytoplasmic (Gpd1)
2. Octanoyl-CoA + Glycerol 3-phosphate => Coenzyme A + LysoPA(8:0/0:0); catalysed by Glycerol-3-phosphate acyltransferase (Gpam)
3. LysoPA(8:0/0:0) + Pentadecanoyl-CoA => Coenzyme A + PA(8:0/15:0); catalysed by 1-Acyl-sn-glycerol-3-phosphate acyltransferase epsilon

Proteins
Glycerol-3-phosphate dehydrogenase [NAD(+)], cytoplasmic (Gpd1, P13707); Glycerol-3-phosphate dehydrogenase [NAD(+)], cytoplasmic (Gpd1, Q5DTS5); 1-Acyl-sn-glycerol-3-phosphate acyltransferase epsilon (Agpat5, Q9D1E8); 1-acyl-sn-glycerol-3-phosphate acyltransferase epsilon (Agpat5, Q8CGN6); Phosphatidate cytidylyltransferase 2 (Cds2, Q99L43); Phosphatidate cytidylyltransferase 2 (Cds2, Q6NSU1); CDP-diacylglycerol--glycerol-3-phosphate 3-phosphatidyltransferase, mitochondrial (Pgs1, Q8BHF7); CDP-diacylglycerol--glycerol-3-phosphate 3-phosphatidyltransferase, mitochondrial (Pgs1, Q8R4R7); Phosphatidylglycerophosphatase and protein-tyrosine phosphatase 1 (Ptpmt1, Q66GT5); Phosphatidylglycerophosphatase and protein-tyrosine phosphatase 1 (Ptpmt1, Q9D622); Glycerol-3-phosphate acyltransferase; Cardiolipin synthase

Genes in the diagram
Gpam, Crls1

Metabolites
CDP-DG(i-18:0/18:2(9Z,11Z)); Coenzyme A; Cytidine monophosphate; Cytidine triphosphate; Dihydroxyacetone phosphate; Glycerol 3-phosphate; Hydrogen Ion; LysoPA(8:0/0:0); NAD; NADH; Octanoyl-CoA; PA(8:0/15:0); Pentadecanoyl-CoA; PG(16:0/16:0); Phosphate; Pyrophosphate; Water

Description
Cardiolipin (CL) is an important component of the inner mitochondrial membrane where it constitutes about 20% of the total lipid composition. It is essential for the optimal function of numerous enzymes that are involved in mitochondrial energy metabolism (Wikipedia). Cardiolipin biosynthesis occurs mainly in the mitochondria, but there also exists an alternative synthesis route for CDP-diacylglycerol that takes place in the endoplasmic reticulum. This second route may supplement this pathway. All membrane-localized enzymes are coloured dark green in the image. First, dihydroxyacetone phosphate (or glycerone phosphate) from glycolysis is used by the cytosolic enzyme glycerol-3-phosphate dehydrogenase [NAD(+)] to synthesize sn-glycerol 3-phosphate. Second, the mitochondrial outer membrane enzyme glycerol-3-phosphate acyltransferase esterifies an acyl-group to the sn-1 position of sn-glycerol 3-phosphate to form 1-acyl-sn-glycerol 3-phosphate (lysophosphatidic acid or LPA). Third, the enzyme 1-acyl-sn-glycerol-3-phosphate acyltransferase converts LPA into phosphatidic acid (PA or 1,2-diacyl-sn-glycerol 3-phosphate) by esterifying an acyl-group to the sn-2 position of the glycerol backbone. PA is then transferred to the inner mitochondrial membrane to continue cardiolipin synthesis. Fourth, magnesium-dependent phosphatidate cytidylyltransferase catalyzes the conversion of PA into CDP-diacylglycerol. Fifth, CDP-diacylglycerol--glycerol-3-phosphate 3-phosphatidyltransferase synthesizes phosphatidylglycerophosphate (PGP). Sixth, phosphatidylglycerophosphatase and protein-tyrosine phosphatase dephosphorylates PGP to form phosphatidylglycerol (PG). Last, cardiolipin synthase catalyzes the synthesis of cardiolipin by transferring a phosphatidyl group from a second CDP-diacylglycerol to PG. It requires a divalent metal cation cofactor.

References
PMID 3027100, PMID 3755721, PMID 3015943, PMID 1721057, PMID 16682971, PMID 16141072